Cardiolipin Biosynthesis CL(18:2(9Z,12Z)/18:1(9Z)/22:6(4Z,7Z,10Z,13Z,16Z,19Z)/18:4(6Z,9Z,12Z,15Z)) (SMP0217560)

Organism: Homo sapiens
Category: Metabolite Pathway / Metabolic

Description
Cardiolipin (CL) is an important component of the inner mitochondrial membrane where it constitutes about 20% of the total lipid composition. It is essential for the optimal function of numerous enzymes that are involved in mitochondrial energy metabolism (Wikipedia). Cardiolipin biosynthesis occurs mainly in the mitochondria, but there also exists an alternative synthesis route for CDP-diacylglycerol that takes place in the endoplasmic reticulum. This second route may supplement this pathway. All membrane-localized enzymes are coloured dark green in the image. First, dihydroxyacetone phosphate (or glycerone phosphate) from glycolysis is used by the cytosolic enzyme glycerol-3-phosphate dehydrogenase [NAD(+)] to synthesize sn-glycerol 3-phosphate. Second, the mitochondrial outer membrane enzyme glycerol-3-phosphate acyltransferase esterifies an acyl-group to the sn-1 position of sn-glycerol 3-phosphate to form 1-acyl-sn-glycerol 3-phosphate (lysophosphatidic acid or LPA). Third, the enzyme 1-acyl-sn-glycerol-3-phosphate acyltransferase converts LPA into phosphatidic acid (PA or 1,2-diacyl-sn-glycerol 3-phosphate) by esterifying an acyl-group to the sn-2 position of the glycerol backbone. PA is then transferred to the inner mitochondrial membrane to continue cardiolipin synthesis. Fourth, magnesium-dependent phosphatidate cytidylyltransferase catalyzes the conversion of PA into CDP-diacylglycerol. Fifth, CDP-diacylglycerol--glycerol-3-phosphate 3-phosphatidyltransferase synthesizes phosphatidylglycerophosphate (PGP). Sixth, phosphatidylglycerophosphatase and protein-tyrosine phosphatase dephosphorylates PGP to form phosphatidylglycerol (PG). Last, cardiolipin synthase catalyzes the synthesis of cardiolipin by transferring a phosphatidyl group from a second CDP-diacylglycerol to PG. It requires a divalent metal cation cofactor.

References
PMID 16678169, PMID 21173190, PMID 22409430, PMID 18238778, PMID 16460752, PMID 24549054, PMID 7772607, PMID 14702039, PMID 17974005